C4 photosynthetic carbon assimilation cycle in an organism or community that the file does not name
Subsystem of Model Exported from COBRA Toolbox (emilpaulitz/PCM), a genome-scale metabolic model of an organism or community that the file does not name. It holds 4 reactions and 1 gene.

reaction | equation | compartment | EC | gene rule | PMID
PYRUVATEORTHOPHOSPHATE_DIKINASE_RXN_c2: PYRUVATEORTHOPHOSPHATE-DIKINASE-RXN:Pyruvate,phosphate dikinase | 0.65 ATP + 0.7 Pi + Pyruvate + 0.3 aPi + 0.35 aATP => 1.3 H+ + 0.35 aPPI + 0.65 PPi + PHOSPHO-ENOL-PYRUVATE + AMP | dark_Cytoplasm | 2.7.9.1 | COBRAProtein722 [SOLYC01G080460.2] | -
PYRUVATEORTHOPHOSPHATE_DIKINASE_RXN_c1: PYRUVATEORTHOPHOSPHATE-DIKINASE-RXN:Pyruvate,phosphate dikinase | 0.65 ATP + 0.7 Pi + Pyruvate + 0.3 aPi + 0.35 aATP => 1.3 H+ + 0.35 aPPI + 0.65 PPi + PHOSPHO-ENOL-PYRUVATE + AMP | light_Cytoplasm | 2.7.9.1 | COBRAProtein722 [SOLYC01G080460.2] | -
PYRUVATEORTHOPHOSPHATE_DIKINASE_RXN_p2: PYRUVATEORTHOPHOSPHATE-DIKINASE-RXN:Pyruvate,phosphate dikinase | 0.1 aATP + 0.9 ATP + Pyruvate + Pi => 1.55 H+ + 0.55 PPi + AMP + 0.45 bPPI + PHOSPHO-ENOL-PYRUVATE | dark_Plastid | 2.7.9.1 | COBRAProtein722 [SOLYC01G080460.2] | -
PYRUVATEORTHOPHOSPHATE_DIKINASE_RXN_p1: PYRUVATEORTHOPHOSPHATE-DIKINASE-RXN:Pyruvate,phosphate dikinase | 0.1 aATP + 0.9 ATP + Pyruvate + Pi => 1.55 H+ + 0.55 PPi + AMP + 0.45 bPPI + PHOSPHO-ENOL-PYRUVATE | light_Plastid | 2.7.9.1 | COBRAProtein722 [SOLYC01G080460.2] | -